One subsystem of Lactobacillus plantarum strain RI-509 (Tjmoutinho/Lactobacillus), a genome-scale metabolic model of Lactiplantibacillus plantarum: 15 reactions and 16 genes.
The model file names no subsystems; reactions are grouped by the subsystem or pathway that their identifiers have in BiGG, VMH, KEGG or MetaCyc, so a group may be only a fragment of its pathway.

1. ATP:L-arabinose 1-phosphotransferase, EC 2.7.1.46
   ATP + L-Arabinose <=> ADP + H+ + beta-L-Arabinose 1-phosphate  (cytosol)
   Genes: 1590_._380_._peg_._2879

2. CDP-3,6-dideoxy-D-glucose 2-epimerase, EC 5.1.3.10
   CDPparatose <=> CDPtyvelose  (cytosol)
   Genes: 1590_._380_._peg_._2414

3. N-Acetyl-D-glucosamine-6-phosphate amidohydrolase, EC 3.5.1.25
   H2O + N-Acetyl-D-glucosamine 6-phosphate <=> Acetate + D-Glucosamine phosphate  (cytosol)
   Genes: 1590_._380_._peg_._1739

4. D-glucosamine-6-phosphate aminohydrolase (ketol isomerizing), EC 3.5.99.6
   H2O + D-Glucosamine phosphate => NH3 + D-fructose-6-phosphate  (cytosol)
   Genes: 1590_._380_._peg_._1675

5. D-Glucosamine 1-phosphate 1,6-phosphomutase, EC 5.4.2.10
   D-Glucosamine1-phosphate <=> D-Glucosamine phosphate  (cytosol)
   Genes: 1590_._380_._peg_._3276

6. N-Acetyl-D-glucosamine 6-phosphate 2-epimerase, EC 5.1.3.9
   N-Acetyl-D-glucosamine 6-phosphate <=> N-Acetylmannosamine 6-phosphate  (cytosol)
   Genes: 1590_._380_._peg_._2857

7. ATP:N-acyl-D-mannosamine 6-phosphotransferase, EC 2.7.1.60
   ATP + N-Acetyl-D-mannosamine <=> ADP + H+ + N-Acetylmannosamine 6-phosphate  (cytosol)
   Genes: 1590_._380_._peg_._1472

8. UDP-N-acetylmuramate:NADP+ oxidoreductase, EC 1.1.1.158, 1.3.1.98
   NADP + UDP-MurNAc <=> NADPH + H+ + UDP-N-acetylglucosamine enolpyruvate  (cytosol)
   Genes: 1590_._380_._peg_._3282

9. Phosphoenolpyruvate:UDP-N-acetyl-D-glucosamine 1-carboxyvinyl-transferase, EC 2.5.1.7
   UDP-N-acetylglucosamine + Phosphoenolpyruvate <=> Phosphate + UDP-N-acetylglucosamine enolpyruvate  (cytosol)
   Genes: 1590_._380_._peg_._1944 or 1590_._380_._peg_._259

10. Acetyl-CoA:D-glucosamine-1-phosphate N-acetyltransferase, EC 2.3.1.157
   Acetyl-CoA + D-Glucosamine1-phosphate => CoA + H+ + N-Acetyl-D-glucosamine1-phosphate  (cytosol)
   Genes: 1590_._380_._peg_._240 and 1590_._380_._peg_._240

11. UTP:N-acetyl-alpha-D-glucosamine-1-phosphate uridylyltransferase, EC 2.7.7.23
   UTP + N-Acetyl-D-glucosamine1-phosphate <=> PPi + UDP-N-acetylglucosamine  (cytosol)
   Genes: (1590_._380_._peg_._240 and 1590_._380_._peg_._240) or 1590_._380_._peg_._2938

12. UDP-N-acetyl-D-glucosamine 2-epimerase, EC 3.2.1.183, 5.1.3.14
   H2O + UDP-N-acetylglucosamine => UDP + N-Acetyl-D-mannosamine  (cytosol)
   Genes: 1590_._380_._peg_._2414

13. UDP-N-acetyl-D-glucosamine 4-epimerase, EC 5.1.3.2, 5.1.3.7
   UDP-N-acetylglucosamine <=> UDP-N-acetyl-D-galactosamine  (cytosol)
   Genes: 1590_._380_._peg_._1814 or 1590_._380_._peg_._2380 or 1590_._380_._peg_._928

14. UDP-N-acetyl-D-glucosamine 2-epimerase, EC 5.1.3.14
   UDP-N-acetylglucosamine <=> UDP-N-acetyl-D-mannosamine  (cytosol)
   Genes: 1590_._380_._peg_._2414

15. ATP:D-galacturonate 1-phosphotransferase, EC 2.7.1.44
   ATP + D-Galacturonate <=> ADP + H+ + D-Galacturonate 1-phosphate  (cytosol)
   Genes: 1590_._380_._peg_._2582

Subsystem: Amino sugar and nucleotide sugar metabolism